A KEGG organism pathway
Organism: Bacillus thuringiensis Al Hakam (Prokaryotes > Bacteria > Bacilli > Bacillus)
Projected from a reference pathway through KEGG orthologs, so not all of it need apply to this organism.

[Reaction sequence 1 (genes listed for only part of it)]
1) Palmitoyl-CoA => trans-Hexadec-2-enoyl-CoA. Reaction R01279. No gene is listed for this step.
2) trans-Hexadec-2-enoyl-CoA <=> (S)-3-Hydroxyhexadecanoyl-CoA. (S)-3-Hydroxyhexadecanoyl-CoA <=> trans-Hexadec-2-enoyl-CoA + H2O (R04738, EC 4.2.1.17). Catalysed by enoyl-CoA hydratase: phaB (BALH_4108).
3) (S)-3-Hydroxyhexadecanoyl-CoA <=> 3-Oxopalmitoyl-CoA. (S)-3-Hydroxyhexadecanoyl-CoA + NAD+ <=> 3-Oxopalmitoyl-CoA + NADH + H+ (R04737, EC 1.1.1.35). Catalysed by 3-hydroxyacyl-CoA dehydrogenase: fadB (BALH_4547).
4) 3-Oxopalmitoyl-CoA <=> Tetradecanoyl-CoA + Acetyl-CoA. Tetradecanoyl-CoA + Acetyl-CoA <=> CoA + 3-Oxopalmitoyl-CoA (R03991, EC 2.3.1.16). Catalysed by acetyl-CoA acyltransferase: acaB (BALH_4546).
5) Tetradecanoyl-CoA => trans-Tetradec-2-enoyl-CoA. Reaction R03990. No gene is listed for this step.
6) trans-Tetradec-2-enoyl-CoA <=> (S)-3-Hydroxytetradecanoyl-CoA. (S)-3-Hydroxytetradecanoyl-CoA <=> trans-Tetradec-2-enoyl-CoA + H2O (R04740, EC 4.2.1.17). Catalysed by enoyl-CoA hydratase: phaB.
7) (S)-3-Hydroxytetradecanoyl-CoA <=> 3-Oxotetradecanoyl-CoA. (S)-3-Hydroxytetradecanoyl-CoA + NAD+ <=> 3-Oxotetradecanoyl-CoA + NADH (R04739, EC 1.1.1.35). Catalysed by 3-hydroxyacyl-CoA dehydrogenase: fadB.
8) 3-Oxotetradecanoyl-CoA <=> Lauroyl-CoA + Acetyl-CoA. Lauroyl-CoA + Acetyl-CoA <=> CoA + 3-Oxotetradecanoyl-CoA (R03858, EC 2.3.1.16). Catalysed by acetyl-CoA acyltransferase: acaB.
9) Lauroyl-CoA => 2-trans-Dodecenoyl-CoA. Reaction R03857. No gene is listed for this step.
10) 2-trans-Dodecenoyl-CoA <=> (S)-3-Hydroxydodecanoyl-CoA. (S)-3-Hydroxydodecanoyl-CoA <=> 2-trans-Dodecenoyl-CoA + H2O (R04170, EC 4.2.1.17). Catalysed by enoyl-CoA hydratase: phaB.
11) (S)-3-Hydroxydodecanoyl-CoA <=> 3-Oxododecanoyl-CoA. (S)-3-Hydroxydodecanoyl-CoA + NAD+ <=> 3-Oxododecanoyl-CoA + NADH + H+ (R04741, EC 1.1.1.35). Catalysed by 3-hydroxyacyl-CoA dehydrogenase: fadB.
12) 3-Oxododecanoyl-CoA <=> Decanoyl-CoA + Acetyl-CoA. Decanoyl-CoA + Acetyl-CoA <=> CoA + 3-Oxododecanoyl-CoA (R04742, EC 2.3.1.16). Catalysed by acetyl-CoA acyltransferase: acaB.
13) Decanoyl-CoA => trans-Dec-2-enoyl-CoA. Reaction R04754. No gene is listed for this step.
14) trans-Dec-2-enoyl-CoA <=> (S)-Hydroxydecanoyl-CoA. (S)-Hydroxydecanoyl-CoA <=> trans-Dec-2-enoyl-CoA + H2O (R04744, EC 4.2.1.17). Catalysed by enoyl-CoA hydratase: phaB.
15) (S)-Hydroxydecanoyl-CoA <=> 3-Oxodecanoyl-CoA. (S)-Hydroxydecanoyl-CoA + NAD+ <=> 3-Oxodecanoyl-CoA + NADH + H+ (R04743, EC 1.1.1.35). Catalysed by 3-hydroxyacyl-CoA dehydrogenase: fadB.
16) 3-Oxodecanoyl-CoA <=> Octanoyl-CoA + Acetyl-CoA. Octanoyl-CoA + Acetyl-CoA <=> CoA + 3-Oxodecanoyl-CoA (R03778, EC 2.3.1.16). Catalysed by acetyl-CoA acyltransferase: acaB.
17) Octanoyl-CoA => trans-Oct-2-enoyl-CoA. Reaction R03777. No gene is listed for this step.
18) trans-Oct-2-enoyl-CoA <=> (S)-3-Hydroxyoctanoyl-CoA. (S)-3-Hydroxyoctanoyl-CoA <=> trans-Oct-2-enoyl-CoA + H2O (R04746, EC 4.2.1.17). Catalysed by enoyl-CoA hydratase: phaB.
19) (S)-3-Hydroxyoctanoyl-CoA <=> 3-Oxooctanoyl-CoA. (S)-3-Hydroxyoctanoyl-CoA + NAD+ <=> 3-Oxooctanoyl-CoA + NADH + H+ (R04745, EC 1.1.1.35). Catalysed by 3-hydroxyacyl-CoA dehydrogenase: fadB.
20) 3-Oxooctanoyl-CoA <=> Hexanoyl-CoA + Acetyl-CoA. Hexanoyl-CoA + Acetyl-CoA <=> CoA + 3-Oxooctanoyl-CoA (R04747, EC 2.3.1.16). Catalysed by acetyl-CoA acyltransferase: acaB.
21) Hexanoyl-CoA => trans-Hex-2-enoyl-CoA. Hexanoyl-CoA + FAD <=> trans-Hex-2-enoyl-CoA + FADH2 (R04751, EC 1.3.8.1). Catalysed by butyryl-CoA dehydrogenase: acdA (BALH_4840).
22) trans-Hex-2-enoyl-CoA <=> (S)-Hydroxyhexanoyl-CoA. Reaction R04749. No gene is listed for this step.
23) (S)-Hydroxyhexanoyl-CoA <=> 3-Oxohexanoyl-CoA. (S)-Hydroxyhexanoyl-CoA + NAD+ <=> 3-Oxohexanoyl-CoA + NADH + H+ (R04748, EC 1.1.1.35). Catalysed by 3-hydroxyacyl-CoA dehydrogenase: fadB.
24) 3-Oxohexanoyl-CoA <=> Butanoyl-CoA + Acetyl-CoA. Acetyl-CoA + Butanoyl-CoA <=> CoA + 3-Oxohexanoyl-CoA (R01177, EC 2.3.1.16, 2.3.1.9). Catalysed by acetyl-CoA C-acetyltransferase: mmgA (BALH_3262), fadA (BALH_3642), atoB (BALH_4843); acetyl-CoA acyltransferase: acaB.
25) Butanoyl-CoA => Crotonoyl-CoA. Butanoyl-CoA + FAD <=> FADH2 + Crotonoyl-CoA (R01175, EC 1.3.8.1). Catalysed by butyryl-CoA dehydrogenase: acdA.
26) Crotonoyl-CoA <=> (S)-3-Hydroxybutanoyl-CoA. (S)-3-Hydroxybutanoyl-CoA <=> Crotonoyl-CoA + H2O (R03026, EC 4.2.1.17). Catalysed by enoyl-CoA hydratase: phaB.
27) (S)-3-Hydroxybutanoyl-CoA <=> Acetoacetyl-CoA. (S)-3-Hydroxybutanoyl-CoA + NAD+ <=> Acetoacetyl-CoA + NADH + H+ (R01975, EC 1.1.1.35). Catalysed by 3-hydroxyacyl-CoA dehydrogenase: fadB.
28) Acetoacetyl-CoA <=> Acetyl-CoA. 2 Acetyl-CoA <=> CoA + Acetoacetyl-CoA (R00238, EC 2.3.1.16, 2.3.1.9). Catalysed by acetyl-CoA C-acetyltransferase: mmgA, fadA, atoB; acetyl-CoA acyltransferase: acaB.

[Further reactions]
  Hexadecanoic acid <=> Palmitoyl-CoA. ATP + Hexadecanoic acid + CoA <=> AMP + Palmitoyl-CoA + Diphosphate (R01280, EC 6.2.1.3). Catalysed by long-chain-fatty-acid---CoA ligase: fadD (BALH_0970), lcfA (BALH_4110).
  Primary alcohol <=> Aldehyde. Primary alcohol + NAD+ <=> Aldehyde + NADH + H+ (R00623, EC 1.1.1.1). Catalysed by S-(hydroxymethyl)glutathione dehydrogenase / alcohol dehydrogenase: BALH_2794; acetaldehyde dehydrogenase / alcohol dehydrogenase: BALH_3956; alcohol dehydrogenase, propanol-preferring: BALH_2027.
  Aldehyde <=> Fatty acid. Aldehyde + NAD+ + H2O <=> Fatty acid + NADH + H+ (R00631, EC 1.2.1.3). Catalysed by aldehyde dehydrogenase (NAD+): BALH_1146, BALH_2540, BALH_3195.
  Fatty acid => alpha-Hydroxy fatty acid. [Reduced NADPH---hemoprotein reductase] + Fatty acid + Oxygen <=> alpha-Hydroxy fatty acid + [Oxidized NADPH---hemoprotein reductase] + H2O (R04121, EC 1.14.14.1). Catalysed by cytochrome P450 / NADPH-cytochrome P450 reductase: BALH_2868.

The pathway described above: Fatty acid degradation - Bacillus thuringiensis Al Hakam
KEGG pathway btl00071
Class: Metabolism > Lipid metabolism

[Modules complete in this genome]
  beta-Oxidation, acyl-CoA synthesis (M00086)
